CMP-8-amino-3,8-dideoxy-D-manno-octulosonate biosynthesis in Phycisphaera mikurensis
Subsystem of Phycisphaera-mikurensis (paromita98/RECONSTRUCTION-OF-GENOME-SCALE-METABOLIC-MODEL), a genome-scale metabolic model of Phycisphaera mikurensis. It holds 3 reactions.

1. D-arabinose-5-phosphate aldose-ketose-isomerase, EC 5.3.1.13
   D-Arabinose5-phosphate ⇌ D-Ribulose5-phosphate  (cytosol)

2. phosphoenolpyruvate:D-arabinose-5-phosphate C-(1-carboxyvinyl)transferase (phosphate-hydrolysing, 2-carboxy-2-oxoethyl-forming), EC 2.5.1.55, 4.1.2.16
   H2O + Phosphoenolpyruvate + D-Arabinose5-phosphate → Phosphate + 3-Deoxy-D-manno-octulosonate8-phosphate  (cytosol)

3. 3-Deoxy-D-manno-octulosonate-8-phosphate 8-phosphohydrolase, EC 3.1.3.45
   H2O + 3-Deoxy-D-manno-octulosonate8-phosphate → Phosphate + KDO  (cytosol)